AGORA2 Bacteroides stercoris CC31F: N-glycan degradation
Organism: Bacteroides stercoris CC31F
4 reactions and 20 genes.

reaction | equation | compartment | EC | gene rule | PMID
ANH: Acylneuraminyl hydrolase | N-acetylneuraminate + GT1b <-> GQ1 + H2O | cytosol | - | HMPREF1181_RS00295 or WP_016661467.1 or WP_016660774.1 or WP_016661544.1 or HMPREF1181_RS05720 or HMPREF1181_RS06390 | -
ANMNLH: Acylneuraminyl hydrolase | N-acetylneuraminate + D-galactosyl-N-acylsphingosine + H+ <-> N-Acetylneuraminyl-Galactosylceramide + H2O | cytosol | - | HMPREF1181_RS00295 or WP_016660774.1 or WP_016661467.1 or HMPREF1181_RS06390 or WP_016661544.1 or HMPREF1181_RS05720 | -
GAGDGGCGH: D-Galactosyl-N-acetyl-D-galactosaminyl-(N-acetylneuraminyl)-D- galactosyl-D-glucosylceramide galactohydrolase | ganglioside GM1 + H2O <-> N-Acetyl-D-galactosaminyl-1,4-beta-N-acetylneuraminyl-2,3-alpha-D- galactosyl-1,4-beta-D-glucosylceramide + D-Galactose | cytosol | - | HMPREF1181_RS07770 or WP_016661425.1 or WP_034535865.1 or HMPREF1181_RS03545 or HMPREF1181_RS10650 or HMPREF1181_RS02825 or HMPREF1181_RS05050 or WP_016661550.1 or HMPREF1181_RS05425 or HMPREF1181_RS06435 or HMPREF1181_RS05520 or WP_005654640.1 | -
GALGGT: UDP-alpha-D-galactose:D-galactosyl-(1->4)-beta-D-glucosyl-R 3-beta-galactosyltransferase | D-Galactosyl-1,4-beta-D-glucosyl-R + UDP-D-galactose(2-) <-> D-Galactosyl-1,3-beta-D-galactosyl-1,4-beta-D-glucosyl-R + H+ + UDP | cytosol | - | WP_016661926.1 or HMPREF1181_RS09170 | -

Genes: HMPREF1181_RS00295, WP_016661467.1, WP_016660774.1, WP_016661544.1, HMPREF1181_RS05720, HMPREF1181_RS06390, HMPREF1181_RS07770, WP_016661425.1, WP_034535865.1, HMPREF1181_RS03545, HMPREF1181_RS10650, HMPREF1181_RS02825, HMPREF1181_RS05050, WP_016661550.1, HMPREF1181_RS05425, HMPREF1181_RS06435, HMPREF1181_RS05520, WP_005654640.1, WP_016661926.1, HMPREF1181_RS09170